EMBL GEMs Nigerium massiliense SIT5: Central Metabolism
Organism: Nigerium massiliense SIT5
4 reactions and 4 genes.
The model file names no subsystems; reactions are grouped by the subsystem or pathway that their identifiers have in BiGG, VMH, KEGG or MetaCyc, so a group may be only a fragment of its pathway.

1. Inositol 2-dehydrogenase (INS2D), EC 1.1.1.18
   Myo-Inositol + NAD+ -> H+ + NADH + 2-Inosose  (cytosol)
   Genes: WP_040159089.1

2. 3-oxoacid CoA-transferase (Succinyl-CoA: acetoacetate) (OCOAT1), EC 2.8.3.5
   Acetoacetate + Succinyl-CoA -> Acetoacetyl-CoA + Succinate  (cytosol)
   Genes: WP_052462355.1

3. Pyruvate synthase (POR)
   CoA + Pyruvate + Ferredoxin (oxidized form 4:2) -> Acetyl-CoA + CO2 + H+ + Ferredoxin (reduced form 4:2)  (cytosol)
   Genes: WP_040158760.1

4. Pyruvate,phosphate dikinase. (PPDK), EC 2.7.9.1
   ATP + Phosphate + Pyruvate -> AMP + H+ + Phosphoenolpyruvate + Diphosphate  (cytosol)
   Genes: WP_040162165.1

Genes: WP_040159089.1, WP_052462355.1, WP_040158760.1, WP_040162165.1